Organism: Rattus norvegicus
Category: Metabolite Pathway / Metabolic
Propagated by homology from SMP0015198

Description
Phosphatidylethanolamines (PE) are a class of phospholipids that incorporate a phosphoric acid headgroup into a diacylglycerol backbone. They are the second most abundant phospholipid in eukaryotic cell membranes, and contrary to phosphatidylcholine, it is concentrated with phosphatidylserine in the cell membrane's inner leaflet. In the visualization, all enzymes that are dark green in colour are membrane-localized. The first pathway synthesizes phosphatidylethanolamine from ethanolamine via the Kennedy pathway. First, the cytosol-localized enzyme choline/ethanolamine kinase catalyzes the conversion of choline into phosphocholine. Second, choline-phosphate cytidylyltransferase, localized to the endoplasmic reticulum membrane, catalyzes the conversion of phosphocholine to CDP-choline. Last, choline/ethanolaminephosphotransferase catalyzes phosphatidylcholine biosynthesis from CDP-choline. It requires either magnesium or manganese ions as cofactors. Phosphatidylethanolamine is also synthesized from phosphatidylserine at the mitochondrial inner membrane by phosphatidylserine decarboxylase. Phosphatidylserine, itself, is synthesized using a base-exchange reaction with phosphatidylcholine. This reaction is catalyzed by phosphatidylserine synthase which is located in the endoplasmic reticulum membrane.

Proteins
Phosphatidylserine decarboxylase proenzyme, mitochondrial (Pisd, D3ZAW2); Phosphatidylserine synthase 1 (Ptdss1, Q5PQL5); Ethanolamine-phosphate cytidylyltransferase (Pcyt2, O88637); Choline kinase alpha (Chka, Q01134); Cholinephosphotransferase 1 (Chpt1, Q66H21)

Metabolites
Adenosine diphosphate; Adenosine triphosphate; CDP-Ethanolamine; Carbon dioxide; Choline; Cytidine monophosphate; Cytidine triphosphate; DG(16:1(9Z)/24:0/0:0); Ethanolamine; Hydrogen Ion; L-Serine; O-Phosphoethanolamine; PC(16:1(9Z)/24:0); PE(16:1(9Z)/24:0); PS(16:1(9Z)/24:0); Pyrophosphate

Reactions and transport
1. L-Serine + PC(16:1(9Z)/24:0) => PS(16:1(9Z)/24:0) + Choline; catalysed by Phosphatidylserine synthase 1 (Ptdss1); EC 2.7.8.-
2. Transport: PS(16:1(9Z)/24:0) [Endoplasmic Reticulum Membrane] => PS(16:1(9Z)/24:0) [Mitochondrial Inner Membrane]
3. PS(16:1(9Z)/24:0) => PE(16:1(9Z)/24:0) + Carbon dioxide; catalysed by Phosphatidylserine decarboxylase proenzyme, mitochondrial (Pisd)
4. Transport: PE(16:1(9Z)/24:0) [Endoplasmic Reticulum Membrane] => PE(16:1(9Z)/24:0) [Mitochondrial Inner Membrane]
5. Ethanolamine + Adenosine triphosphate => Adenosine diphosphate + Hydrogen Ion + O-Phosphoethanolamine; catalysed by Choline/ethanolamine kinase (Chka); EC 2.7.1.82
6. Cytidine triphosphate + O-Phosphoethanolamine => CDP-Ethanolamine + Pyrophosphate; catalysed by Ethanolamine-phosphate cytidylyltransferase (Pcyt2); EC 2.7.7.14
7. CDP-Ethanolamine + DG(16:1(9Z)/24:0/0:0) => Cytidine monophosphate + PE(16:1(9Z)/24:0); catalysed by Cholinephosphotransferase 1 (Chpt1)

Linked pathways
Phosphatidylcholine Biosynthesis via PC(16:1(9Z)/24:0)

References
PMID 15057822, PMID 15632090, PMID 22673903, PMID 15489334, PMID 6862014, PMID 2618245

Pathway: Phosphatidylethanolamine Biosynthesis PE(16:1(9Z)/24:0) (SMP0087613, PW088632)